A KEGG organism pathway
Organism: Cellulomonas fengjieae (Prokaryotes > Bacteria > Actinomycetota > Cellulomonas)
Derived from the reference map by orthology, which does not show that the pathway is active here.

Reaction sequence 1:
Step 1: Nitrate => Nitrite. Nitrite + Acceptor + H2O <=> Nitrate + Reduced acceptor (R00798, EC 1.7.99.-). Catalysed by assimilatory nitrate reductase electron transfer subunit: KG102_12270; nitrate reductase / nitrite oxidoreductase, alpha subunit: KG102_14375; nitrate reductase / nitrite oxidoreductase, beta subunit: narH (KG102_14370); assimilatory nitrate reductase catalytic subunit: KG102_12275; nitrate reductase gamma subunit: narI (KG102_14360). Alternatively: Nitrate + Hydroquinone <=> Nitrite + Quinone + H2O (R09497, EC 1.7.5.1). Catalysed by nitrate reductase / nitrite oxidoreductase, alpha subunit: KG102_14375; nitrate reductase / nitrite oxidoreductase, beta subunit: narH; nitrate reductase gamma subunit: narI.
Step 2: Nitrite => Ammonia. Ammonia + 3 NAD+ + 2 H2O <=> Nitrite + 3 NADH + 3 H+ (R00787, EC 1.7.1.15). Catalysed by nitrite reductase (NADH) large subunit: nirB (KG102_12250); nitrite reductase (NADH) small subunit: nirD (KG102_12245).

This pathway is Nitrogen cycle - Cellulomonas fengjieae.
KEGG pathway cfen01310
Class: Pathway map

This map is essentially the same as map00910 Nitrogen metabolism, but an emphasis here is how chemical compounds are transformed as a biogeochemical cycle and how different microorganisms are involved in specific transformation processes represented by KEGG module M numbers. They include: nitrogen fixation of converting atmospheric nitrogen to ammonia by diazotrophs, such as Rhizobium and Klebsiella, nitrification or oxidation of ammonia to nitrite and nitrate by denitrifying bacteria, such as Nitrosospira, denitrification or reduction of nitrate ultimately to molecular nitrogen by denitrifying bacteria, such as Pseudomonas, dissimilatory nitrate reduction from nitrate to ammonia by many bacteria including Enterobacteria, and annamox or anaerobic ammonium oxidation for conversion of nitrite and ammonium ion directly to molecular nitrogen by certain Planctomycetota. In the nitrogen cycle, eukaryotes are involved only in the energy-consuming assimilatory nitrate reduction. More details of organism groups responsible for each transformation step can be viewed from Taxonomy mapping.

Modules complete in this genome:
Dissimilatory nitrate reduction, nitrate => ammonia (M00530)
